One subsystem of Gut microbiome atlas model msp_1019, a genome-scale metabolic model of Oxalobacter formigenes 1 (metagenomic species pangenome msp_1019): 14 reactions.
The model file names no subsystems; reactions are grouped by the subsystem or pathway that their identifiers have in BiGG, VMH, KEGG or MetaCyc, so a group may be only a fragment of its pathway.

1. L-2-Aminoadipate:2-oxoglutarate aminotransferase, EC 2.6.1.39
   2-Oxoglutarate + L-2-Aminoadipate ⇌ L-Glutamate + 2-Oxoadipate  (cytosol)

2. Acetyl-L,L-diaminopimelate aminotransferase, EC 2.6.1.-
   2-Oxoglutarate + N-acetyl-LL-2,6-diaminopimelate ⇌ L-Glutamate + L-2-Acetamido-6-oxopimelate  (cytosol)

3. N-Succinyl-L-2,6-diaminoheptanedioate:2-ocoglytarate, EC 2.6.1.17
   2-Oxoglutarate + N-Succinyl-L-2,6-diaminopimelate ⇌ L-Glutamate + N-Succinyl-L-2-amino-6-oxopimelate  (cytosol)

4. Succinyl-CoA:2,3,4,5-tetrahydropyridine-2,6-dicarboxylate, EC 2.3.1.117
   CoA + N-Succinyl-L-2-amino-6-oxopimelate → H2O + Succinyl-CoA + tetrahydrodipicolinate  (cytosol)

5. 2,3,4,5-Tetrahydrodipicolinate:NAD+ oxidoreductase, EC 1.3.1.26
   NAD + tetrahydrodipicolinate ⇌ NADH + H+ + Dihydrodipicolinate  (cytosol)

6. 2,3,4,5-Tetrahydrodipicolinate:NADP+ oxidoreductase, EC 1.3.1.26
   NADP + tetrahydrodipicolinate ⇌ NADPH + H+ + Dihydrodipicolinate  (cytosol)

7. Acetyl-CoA:L-2,3,4,5-tetrahydrodipicolinate N2-acetyltransferase, EC 2.3.1.89
   H2O + Acetyl-CoA + tetrahydrodipicolinate ⇌ CoA + L-2-Acetamido-6-oxopimelate  (cytosol)

8. N6-Acetyl-LL-2,6-diaminoheptanedioate amidohydrolase, EC 3.5.1.47
   H2O + N-acetyl-LL-2,6-diaminopimelate → Acetate + LL-2,6-Diaminopimelate  (cytosol)

9. N-Succinyl-LL-2,6-diaminoheptanedioate amidohydrolase, EC 3.5.1.18
   H2O + N-Succinyl-L-2,6-diaminopimelate ⇌ Succinate + LL-2,6-Diaminopimelate  (cytosol)

10. LL-2,6-Diaminoheptanedioate 2-epimerase, EC 5.1.1.7
   LL-2,6-Diaminopimelate ⇌ meso-2,6-Diaminopimelate  (cytosol)

11. meso-2,6-Diaminoheptanedioate carboxy-lyase, EC 4.1.1.20
   H+ + meso-2,6-Diaminopimelate → CO2 + L-Lysine  (cytosol)

12. meso-2,6-diaminoheptanedioate:NADP+ oxidoreductase (deaminating), EC 1.4.1.16
   H2O + NADP + meso-2,6-Diaminopimelate ⇌ NADPH + NH3 + H+ + L-2-Amino-6-oxopimelate  (cytosol)

13. UDP-N-acetylmuramoyl-L-alanyl-D-glutamate:meso-2,6-, EC 6.3.2.13
   ATP + meso-2,6-Diaminopimelate + UDP-N-acetylmuramoyl-L-alanyl-D-glutamate → ADP + Phosphate + H+ + UDP-N-acetylmuramoyl-L-alanyl-D-gamma-glutamyl-meso-2-6-diaminopimelate  (cytosol)

14. UDP-N-acetylmuramoyl-L-alanyl-D-glutamyl-meso-2,6-, EC 6.3.2.10, 6.3.2.15
   ATP + Ala-Ala + UDP-N-acetylmuramoyl-L-alanyl-D-gamma-glutamyl-meso-2-6-diaminopimelate → ADP + Phosphate + H+ + UDP-N-acetylmuramoyl-L-alanyl-D-glutamyl-6-carboxy-L-lysyl-D-alanyl- D-alanine  (cytosol)

Subsystem: Lysine biosynthesis